Carbon fixation pathways in prokaryotes in Shigella flexneri serotype X (strain 2002017)
Subsystem of Path2Models BMID000000142334, a genome-scale metabolic model of Shigella flexneri serotype X (strain 2002017). It holds 27 reactions and 57 genes.
The model assigns no subsystems; reactions are grouped by the KEGG pathway of their KEGG reaction, so a group may be only a fragment of its pathway. Arrows are two-way because the pipeline did not curate directions.

reaction | equation | compartment | EC | gene rule | PMID
Succinate:CoA ligase (ADP-forming) | ADP + phosphate + succinyl-CoA(5-) <-> CoA + succinate(2-) + ATP | intracellular | 6.2.1.4, 6.2.1.5 | SFxv_0626 or SFxv_0627 | -
Succinate:(acceptor) oxidoreductase | H(+) + succinate(2-) + FAD <-> H(+) + FADH2 + fumarate(2-) | intracellular | 1.3.5.1, 1.3.99.1 | SFxv_0632 or SFxv_0633 or SFxv_0634 or SFxv_0635 or SFxv_4698 or SFxv_4699 or SFxv_4700 or SFxv_4701 | -
(S)-malate hydro-lyase (fumarate-forming) | H2O + fumarate(2-) <-> (S)-malate | intracellular | 4.2.1.2 | SFxv_1831 or SFxv_1832 or SFxv_4475 | -
(S)-malate:NAD+ oxidoreductase | H(+) + NADH(2-) + oxaloacetate <-> NAD(+) + (S)-malate | intracellular | 1.1.1.299, 1.1.1.37, 1.1.1.38 | SFxv_3587 | -
succinyl-CoA:malate CoA-transferase | succinyl-CoA(5-) + (S)-malate <-> (S)-malyl-CoA + succinate(2-) | intracellular | 2.8.3.- | SFxv_0626 or SFxv_0627 | -
(S)-3-Hydroxybutanoyl-CoA:NAD+ oxidoreductase | H(+) + NADH(2-) + acetoacetyl-CoA(4-) <-> (S)-3-hydroxybutanoyl-CoA(4-) + NAD(+) | intracellular | 1.1.1.157, 1.1.1.211, 1.1.1.35 | SFxv_2664 or SFxv_4275 | -
(S)-3-Hydroxybutanoyl-CoA hydro-lyase | H2O + crotonoyl-CoA(4-) <-> (S)-3-hydroxybutanoyl-CoA(4-) | intracellular | 4.2.1.-, 4.2.1.116, 4.2.1.17, 4.2.1.55 | SFxv_2664 or SFxv_4275 | -
5-methyltetrahydrofolate:NAD+ oxidoreductase | H(+) + NADH(2-) + (6R)-5,10-methylenetetrahydrofolate <-> 5-methyltetrahydrofolate(2-) + NAD(+) | intracellular | 1.5.1.20 | SFxv_4381 | -
isocitrate hydro-lyase (cis-aconitate-forming) | H2O + cis-aconitate(3-) <-> isocitrate(3-) | intracellular | 4.2.1.3 | SFxv_0121 or SFxv_0968 or SFxv_1451 | -
Isocitrate:NADP+ oxidoreductase (decarboxylating) | CO(2) + 2-oxoglutarate + NADPH <-> NADP(+) + isocitrate(3-) | intracellular | 1.1.1.42 | SFxv_1316 | -
3-hydroxypropionate:NADP+ oxidoreductase | H(+) + 3-oxopropanoate + NADPH <-> NADP(+) + 3-hydroxypropanoate | intracellular | 1.1.1.-, 1.1.1.298 | SFxv_1744 or SFxv_1097 | -
5,10-methylenetetrahydrofolate:NADP+ oxidoreductase | (6R)-5,10-methylenetetrahydrofolate + NADP(+) <-> (6R)-5,10-methenyltetrahydrofolate + NADPH | intracellular | 1.5.1.5 | SFxv_0507 | -
5,10-Methenyltetrahydrofolate 5-hydrolase (decyclizing) | H2O + (6R)-5,10-methenyltetrahydrofolate <-> H(+) + 10-formyltetrahydrofolate(2-) | intracellular | 3.5.4.9, 6.3.4.3 | SFxv_0507 | -
Formate:tetrahydrofolate ligase (ADP-forming) | ATP + formate + (6S)-5,6,7,8-tetrahydrofolate <-> 10-formyltetrahydrofolate(2-) + ADP + phosphate | intracellular | 3.5.4.9, 6.3.4.3 | SFxv_2082 or SFxv_2798 or SFxv_4445 | -
formate:NADP+ oxidoreductase | formate + NADP(+) <-> CO(2) + NADPH | intracellular | 1.2.1.2, 1.2.1.43 | SFxv_1957 or SFxv_1958 or SFxv_4325 or SFxv_4326 | -
phosphate:oxaloacetate carboxy-lyase (adding phosphate;phosphoenolpyruvate-forming) | H(+) + oxaloacetate + phosphate <-> CO(2) + H2O + phosphoenolpyruvate | intracellular | 4.1.1.31 | SFxv_4396 or SFxv_3735 | -
pyruvate:ferredoxin 2-oxidoreductase (CoA-acetylating) | H(+) + CO(2) + reduced ferredoxin + acetyl-CoA(4-) <-> CoA + oxidized ferredoxin + pyruvate | intracellular | 1.2.7.-, 1.2.7.1 | SFxv_0117 or SFxv_0118 or SFxv_0119 or SFxv_0843 or SFxv_3461 or SFxv_4391 or SFxv_2038 | -
2-oxoglutarate:ferredoxin oxidoreductase (decarboxylating) | 2 H(+) + CO(2) + 2 reduced ferredoxin + succinyl-CoA(5-) <-> CoA + 2 oxidized ferredoxin + 2-oxoglutarate | intracellular | 1.2.7.3 | SFxv_0119 or SFxv_0628 or SFxv_0629 | -
ATP:pyruvate,water phosphotransferase | H2O + pyruvate + ATP <-> 2 H(+) + AMP + phosphoenolpyruvate + phosphate | intracellular | 2.7.9.2 | SFxv_1712 or SFxv_1912 or SFxv_2088 | -
citrate hydro-lyase (cis-aconitate-forming) | H2O + cis-aconitate(3-) <-> citrate | intracellular | 4.2.1.3, 4.2.1.4 | SFxv_0121 or SFxv_0968 or SFxv_1451 | -
acetyl-CoA:oxaloacetate C-acetyltransferase [(pro-S)-carboxymethyl-forming, ADP-phosphorylating] | CoA + citrate + ATP <-> acetyl-CoA(4-) + oxaloacetate + ADP + phosphate | intracellular | 2.3.3.8, 4.1.3.6 | SFxv_0636 or SFxv_0588 or SFxv_0589 or SFxv_0590 | -
Acetyl-CoA:acetyl-CoA C-acetyltransferase | CoA + acetoacetyl-CoA(4-) <-> 2 acetyl-CoA(4-) | intracellular | 2.3.1.16, 2.3.1.9 | SFxv_3128 | -
acetyl-CoA:phosphate acetyltransferase | CoA + acetyl phosphate(2-) <-> acetyl-CoA(4-) + phosphate | intracellular | 2.3.1.8 | SFxv_2618 | -
Acetyl-CoA:carbon-dioxide ligase (ADP-forming) | H(+) + malonyl-CoA(5-) + ADP + phosphate <-> acetyl-CoA(4-) + ATP + bicarbonate | intracellular | 6.4.1.2 | SFxv_0185 or SFxv_2637 or SFxv_3606 or SFxv_3607 | -
(R)-Methylmalonyl-CoA CoA-carbonylmutase | succinyl-CoA(5-) <-> (R)-methylmalonyl-CoA(5-) | intracellular | 5.4.99.2 | SFxv_3181 | -
3-Hydroxypropionyl-CoA hydro-lyase | H2O + acryloyl-CoA(4-) <-> 3-hydroxypropanoyl-CoA(4-) | intracellular | 4.2.1.116, 4.2.1.17 | SFxv_2664 or SFxv_4275 | -
ATP:acetate phosphotransferase | acetyl phosphate(2-) + ADP <-> acetate + ATP | intracellular | 2.7.2.1, 2.7.2.15 | SFxv_2617 | -